AGORA2 Staphylococcus aureus D30: NAD metabolism
Organism: Staphylococcus aureus D30
10 reactions and 8 genes.

- ATP + NAD+ -> ADP + H+ + NADP+ in the cytosol. NAD Kinase (EC 2.7.1.23), encoded by SAD30_RS11470.
- dTTP + NAD+ -> dTDP + H+ + NADP+ in the cytosol. NAD kinase (dTTP) (EC 2.7.1.23), encoded by SAD30_RS11470.
- phosphate + N-Ribosylnicotinamide <-> H+ + Nicotinamide + alpha-D-Ribose 1-phosphate in the cytosol. Purine-Nucleoside Phosphorylase (EC 2.4.2.-, 2.4.2.1), encoded by SAD30_RS13470 or SAD30_RS14965.
- H2O + Nicotinamide -> Nicotinate + Ammonium in the cytosol. nicotinamidase (EC 3.5.1.19), encoded by SAD30_RS14320.
- H+ + Nicotinate + 5-Phospho-alpha-D-ribose 1-diphosphate -> Nicotinate D-ribonucleotide + Diphosphate in the cytosol. NAPRTase (EC 2.4.2.11), encoded by SAD30_RS14305.
- ATP + H+ + Nicotinate D-ribonucleotide -> Deamino-NAD+ + Diphosphate in the cytosol. Nicotinate-Nucleotide Adenylyltransferase (EC 2.7.7.1, 2.7.7.18), encoded by 455227.3.545_4.peg.
- ATP + Deamino-NAD+ + Ammonium -> AMP + H+ + NAD+ + Diphosphate in the cytosol. NAD synthase (nh3) (EC 6.3.1.5, 6.3.5.1), encoded by 455227.3.2055.peg.
- 5,6-Dimethylbenzimidazole + Nicotinate D-ribonucleotide -> N1-(5-Phospho-alpha-D-ribosyl)-5,6-dimethylbenzimidazole + H+ + Nicotinate in the cytosol. Nicotinate-nucleotide dimethylbenzimidazole phosphoribosyltransferase (EC 2.4.2.21), no gene assigned.
- H+ + Nicotinate + alpha-D-Ribose 1-phosphate <-> Nicotinate D-ribonucleoside + phosphate in the cytosol. nucleotide phosphatase (EC 2.4.2.1), encoded by SAD30_RS14965 or SAD30_RS13470.
- H2O + Nicotinate D-ribonucleotide -> Nicotinate D-ribonucleoside + phosphate in the cytosol. Nicotinate D-Ribonucleotide Phosphohydrolase (EC 3.1.3.-, 3.1.3.5), encoded by SAD30_RS11975.

Genes: SAD30_RS11470, 455227.3.2055.peg, SAD30_RS14305, SAD30_RS14320, 455227.3.545_4.peg, SAD30_RS14965, SAD30_RS13470, SAD30_RS11975